Flagellar assembly - Achromobacter sp. JD417
KEGG pathway achj02040
Organism: Achromobacter sp. JD417 (Prokaryotes > Bacteria > Betaproteobacteria > Achromobacter)
Projected from a reference pathway through KEGG orthologs, so not all of it need apply to this organism.
Only part of this genome's gene assignments is listed here.
Class: Cellular Processes > Cell motility

Genes
- flgB (LN047_11160): flagellar basal-body rod protein FlgB [K02387]
- flgC (LN047_11165): flagellar basal-body rod protein FlgC [K02388]
- flgD (LN047_11170): flagellar basal-body rod modification protein FlgD [K02389]
- flgG (LN047_11185): flagellar basal-body rod protein FlgG [K02392]
- flgJ (LN047_11200): peptidoglycan hydrolase FlgJ [K02395]
- flgK (LN047_11205): flagellar hook-associated protein 1 [K02396]
- flgM (LN047_11150): negative regulator of flagellin synthesis FlgM [K02398]
- flhA (LN047_11135): flagellar biosynthesis protein FlhA [K02400]
- flhB (LN047_11130): flagellar biosynthesis protein FlhB [K02401]
- flhC (LN047_11070): flagellar transcriptional activator FlhC [K02402]
- flhD (LN047_11065): flagellar transcriptional activator FlhD [K02403]
- fliD (LN047_11335): flagellar hook-associated protein 2 [K02407]
- fliE (LN047_11305): flagellar hook-basal body complex protein FliE [K02408]
- fliF (LN047_11300): flagellar M-ring protein FliF [K02409]
- fliG (LN047_11295): flagellar motor switch protein FliG [K02410]
- fliH (LN047_11290): flagellar assembly protein FliH [K02411]
- fliI (LN047_11285): flagellum-specific ATP synthase [K02412; EC 7.4.2.8]
- fliJ (LN047_11280): flagellar protein FliJ [K02413]
- fliL (LN047_11270): flagellar protein FliL [K02415]
- fliM (LN047_11265): flagellar motor switch protein FliM [K02416]
- fliN (LN047_11260): flagellar motor switch protein FliN [K02417]
- fliO (LN047_11255): flagellar protein FliO/FliZ [K02418]
- fliP (LN047_11250): flagellar biosynthesis protein FliP [K02419]
- fliQ (LN047_11245): flagellar biosynthesis protein FliQ [K02420]
- fliR (LN047_11240): flagellar biosynthesis protein FliR [K02421]
- fliS (LN047_11330): flagellar secretion chaperone FliS [K02422]
- LN047_11325: flagellar protein FliT [K02423]
- rpoD (LN047_09065): RNA polymerase primary sigma factor [K03086]
